Tyrosine, Tryptophan, and Phenylalanine Metabolism in Pseudomonas putida KT2440
Subsystem of iJN746 (mtefagh/sparseQFCA.jl), a genome-scale metabolic model of Pseudomonas putida KT2440. It holds 6 reactions and 36 genes.
The model file names no subsystems; reactions are grouped by the subsystem or pathway that their identifiers have in BiGG, VMH, KEGG or MetaCyc, so a group may be only a fragment of its pathway.

1. Tryptophan synthase (indole) (TRPS2), EC 4.2.1.122, 4.2.1.20
   C'-(3-Indolyl)-glycerol 3-phosphate + L-Serine => Glyceraldehyde 3-phosphate + H2O + L-Tryptophan  (cytosol)
   Genes: PP_0083 and PP_0082

2. Tryptophan synthase (indoleglycerol phosphate) (TRPS1), EC 4.2.1.20
   C'-(3-Indolyl)-glycerol 3-phosphate + L-Serine <=> Glyceraldehyde 3-phosphate + H2O + L-Tryptophan  (cytosol)
   Genes: PP_0082 and PP_0083

3. Prephenate dehydrogenase (PPND), EC 1.3.1.12
   NAD+ + Prephenate => 3-(4-Hydroxyphenyl)pyruvate + CO2 + NADH  (cytosol)
   Genes: PP_1770

4. Tyrosine transaminase (TYRTA), EC 2.6.1.1, 2.6.1.5, 2.6.1.57
   2-Oxoglutarate + L-Tyrosine <=> 3-(4-Hydroxyphenyl)pyruvate + L-Glutamate  (cytosol)
   Genes: PP_3590

5. Chorismate mutase (CHORM), EC 5.4.99.5
   11.7465 2-Hydroxy-3-oxopropanoate [cytosol] + 19.7459 3,4-dihydroxybenzaldehyde [cytosol] + 71.6316 C'-(3-Indolyl)-glycerol 3-phosphate [cytosol] + 2160.08 3-Methyl-2-oxobutanoate [cytosol] + 7.78011e-12 4-Hydroxybenzaldehyde [cytosol] + 1.77636e-15 ATP C10H12N5O13P3 [cytosol] + Chorismate [cytosol] + 0.000610202 D-Erythrose 4-phosphate [cytosol] + 193.592 FADH2 [cytosol] + 183.863 Fumarate [cytosol] + 2157.8 L-Glutamate [cytosol] + 75.166 H2O [cytosol] + 44.7614 H+ [cytosol] + 24669.8 Tetrahydropteroyltri L glutamate C24H34N8O12 [cytosol] + 7.99947 NAD+ [cytosol] + 1.06442 NADPH [cytosol] + 3.57936e-13 O2 [cytosol] + 19.6182 5-Phospho-alpha-D-ribose 1-diphosphate [cytosol] + 9.72855 Ubiquinone-8 [cytosol] + 2.22045e-14 L-Serine [cytosol] + 24.1457 Taurine C2H7NO3S [extracellular space] + 9.24485 L-Threonine [cytosol] + 2.44249e-13 Toluene [cytosol] + 1.06442 Oxidized thioredoxin [cytosol] + 2.28763 L-Tyrosine [cytosol] + 19.6182 Uracil [cytosol] + 19.4448 Urocanate C6H5N2O2 [cytosol] + 35.7212 Urea CH4N2O [cytosol] + 1.77636e-15 L-Valine [periplasm] + 1.42109e-14 Vanillin [cytosol] + 435.149 Vanillin [extracellular space] + 9.9476e-14 Vanillate [cytosol] + 1.08913e-13 Vanillate [extracellular space] + 0.254085 Xanthosine [cytosol] + 0.000610202 D-Xylulose 5-phosphate [cytosol] => 9.96536e-13 2-Oxobutanoate [cytosol] + 19.7459 3,4-Dihydroxybenzoate [cytosol] + 2.28763 3-(4-Hydroxyphenyl)pyruvate [cytosol] + 7.78011e-12 4-Hydroxybenzoate [cytosol] + 19.4448 4-Imidazolone-5-propanoate [cytosol] + 9.24485 Acetaldehyde [cytosol] + 1.77636e-15 ADP C10H12N5O10P2 [cytosol] + 2157.8 2-Oxoglutarate [cytosol] + 2.44249e-13 Benzyl alcohol [cytosol] + 35.7212 CO2 [cytosol] + 0.000610202 D-Fructose 6-phosphate [cytosol] + 193.592 FAD [cytosol] + 1.13687e-13 Formaldehyde [cytosol] + 71.6322 Glyceraldehyde 3-phosphate [cytosol] + 9.24485 Glycine [cytosol] + 11.7465 (R)-Glycerate [cytosol] + 71.6316 Indole [cytosol] + 7.99947 NADH [cytosol] + 1.06442 NADP+ [cytosol] + 71.4424 Ammonium [cytosol] + 1.77636e-15 Phosphate [cytosol] + Prephenate [cytosol] + 19.6182 Diphosphate [cytosol] + 9.72855 Ubiquinol-8 [cytosol] + 0.254085 D-Ribose [cytosol] + 183.863 Succinate [cytosol] + 24.1457 Taurine C2H7NO3S [periplasm] + 1.06442 Reduced thioredoxin [cytosol] + 2.22045e-14 L-Tryptophan [cytosol] + 19.6182 UMP C9H11N2O9P [cytosol] + 2160.08 L-Valine [cytosol] + 435.149 Vanillin [periplasm] + 1.08913e-13 Vanillate [periplasm] + 0.254085 Xanthine [cytosol]
   Genes: PP_1769 and PP_4190 and PP_4191 and PP_4192 and PP_4193 and PP_4190 and PP_4191 and PP_4192 and PP_4193 and PP_0234 and PP_0321 and PP_5149 and PP_4965 and PP_5069 and PP_0083 and PP_0082 and PP_4299 and PP_3590 and PP_0746 and PP_5033 and PP_2843 and PP_2844 and PP_2845 and PP_3511 and PP_4863 and PP_4864 and PP_4865 and PP_4866 and PP_4867 and PP_3739 and PP_3739 and PP_3357 and PP_3357 and PP_3357 and PP_3736 and PP_3737 and pWW0_129 and pWW0_130 and PP_2460

6. Chorismate synthase (CHORS), EC 4.2.3.5
   0.0291232 2-Hydroxy-3-oxopropanoate [cytosol] + 1.07584e-16 3,4-dihydroxybenzaldehyde [cytosol] + 3-Dehydroshikimate [cytosol] + 105.358 C'-(3-Indolyl)-glycerol 3-phosphate [cytosol] + 1986.28 3-Methyl-2-oxobutanoate [cytosol] + 1.86517e-14 4-Hydroxybenzaldehyde [cytosol] + 1 ATP C10H12N5O13P3 [cytosol] + 1.38166 D-Erythrose 4-phosphate [cytosol] + 21.7041 FADH2 [cytosol] + 21.7041 Fumarate [cytosol] + 1983.67 L-Glutamate [cytosol] + 118.634 H2O [cytosol] + 3.55271e-15 Tetrahydropteroyltri L glutamate C24H34N8O12 [cytosol] + 83.0655 NAD+ [cytosol] + 1.378 NADPH [cytosol] + 16.8394 O2 [cytosol] + Phosphoenolpyruvate [cytosol] + 12.7703 5-Phospho-alpha-D-ribose 1-diphosphate [cytosol] + 4.61853e-14 Ubiquinone-8 [cytosol] + 1.77636e-14 L-Serine [cytosol] + 26.2893 Taurine C2H7NO3S [extracellular space] + 25.5526 L-Threonine [cytosol] + 2.44201e-13 Toluene [cytosol] + 0.378004 Oxidized thioredoxin [cytosol] + 2.61303 L-Tyrosine [cytosol] + 12.7703 Uracil [cytosol] + 6.11916 Urocanate C6H5N2O2 [cytosol] + 24.1543 Urea CH4N2O [cytosol] + 2.30926e-14 L-Valine [periplasm] + 99.9341 Vanillin [cytosol] + 461.54 Vanillin [extracellular space] + 1.58123 Vanillate [extracellular space] + 5.26555 Xanthosine [cytosol] + 1.38166 D-Xylulose 5-phosphate [cytosol] => 3.25326 2-Oxobutanoate [cytosol] + 16.8394 3,4-Dihydroxybenzoate [cytosol] + 2.61303 3-(4-Hydroxyphenyl)pyruvate [cytosol] + 1.86517e-14 4-Hydroxybenzoate [cytosol] + 6.11916 4-Imidazolone-5-propanoate [cytosol] + 22.2993 Acetaldehyde [cytosol] + 1 ADP C10H12N5O10P2 [cytosol] + 1983.67 2-Oxoglutarate [cytosol] + 2.44201e-13 Benzyl alcohol [cytosol] + Chorismate [cytosol] + 24.1543 CO2 [cytosol] + 1.38166 D-Fructose 6-phosphate [cytosol] + 21.7041 FAD [cytosol] + 16.8394 Formaldehyde [cytosol] + 106.74 Glyceraldehyde 3-phosphate [cytosol] + 22.2993 Glycine [cytosol] + 0.0291232 (R)-Glycerate [cytosol] + 134.313 H+ [cytosol] + 105.358 Indole [cytosol] + 83.0655 NADH [cytosol] + 1.378 NADP+ [cytosol] + 51.562 Ammonium [cytosol] + 2 Phosphate [cytosol] + 12.7703 Diphosphate [cytosol] + 4.61853e-14 Ubiquinol-8 [cytosol] + 5.26555 D-Ribose [cytosol] + 21.7041 Succinate [cytosol] + 26.2893 Taurine C2H7NO3S [periplasm] + 0.378004 Reduced thioredoxin [cytosol] + 1.77636e-14 L-Tryptophan [cytosol] + 12.7703 UMP C9H11N2O9P [cytosol] + 1986.28 L-Valine [cytosol] + 461.54 Vanillin [periplasm] + 83.0947 Vanillate [cytosol] + 1.58123 Vanillate [periplasm] + 5.26555 Xanthine [cytosol]
   Genes: PP_1830 and PP_1770 and PP_3002 and PP_5079 and PP_4190 and PP_4191 and PP_4192 and PP_4193 and PP_4190 and PP_4191 and PP_4192 and PP_4193 and PP_0234 and PP_0321 and PP_5149 and PP_4965 and PP_5069 and PP_0083 and PP_0082 and PP_4299 and PP_3590 and PP_0746 and PP_5033 and PP_2843 and PP_2844 and PP_2845 and PP_3511 and PP_4863 and PP_4864 and PP_4865 and PP_4866 and PP_4867 and PP_3739 and PP_3739 and PP_3357 and PP_3357 and PP_3357 and PP_3736 and PP_3737 and pWW0_129 and pWW0_130 and PP_2460

Genes: PP_0083, PP_0082, PP_1770, PP_1769, PP_4190, PP_4191, PP_4192, PP_4193, PP_0234, PP_0321, PP_5149, PP_4965, PP_5069, PP_4299, PP_3590, PP_0746, PP_5033, PP_2843, PP_2844, PP_2845, PP_3511, PP_4863, PP_4864, PP_4865, PP_4866, PP_4867, PP_3739, PP_3357, PP_3736, PP_3737, pWW0_129, pWW0_130, PP_2460, PP_1830, PP_3002, PP_5079